Organism: Escherichia coli K-12 MG1655
Source: ECMDB

## Proteins
1-acyl-sn-glycerol-3-phosphate acyltransferase (plsC, b3018, P26647); Acyl carrier protein (acpP, b1094, P0A6A8); CDP-diacylglycerol--serine O-phosphatidyltransferase (pssA, b2585, P23830); Glycerol-3-phosphate acyltransferase (plsB, b4041, P0A7A7); Glycerol-3-phosphate dehydrogenase [NAD(P)+] (gpsA, b3608, P0A6S7); Phosphatidate cytidylyltransferase (cdsA, b0175, P0ABG1); Phosphatidylserine decarboxylase proenzyme (psd, b4160, P0A8K1)

## Metabolites
CDP-DG(14:0/10:0); Carbon dioxide; Coenzyme A; Cytidine monophosphate; Cytidine triphosphate; DG(14:0/10:0/0:0); DG(19:1(9Z)/18:1(9Z)/0:0); Dihydroxyacetone phosphate; Glycerol 3-phosphate; Hydrogen ion; L-Serine; LPA(18:1(9Z)/0:0); NADP; NADPH; Octadecenoyl-CoA (N-C18:1CoA); PE(14:0(3-OH)/10:0); PS(14:0(3-OH)/10:0); Pyrophosphate; Stearoyl-CoA

## Reactions of these enzymes among the pathway's metabolites
1. Dihydroxyacetone phosphate + Hydrogen Ion + NADPH => NADP + Glycerol 3-phosphate; enzyme: Glycerol-3-phosphate dehydrogenase [NAD(P)+] (gpsA)
2. DG(14:0/10:0/0:0) + Hydrogen Ion + Cytidine triphosphate => CDP-DG(14:0/10:0) + Pyrophosphate; enzyme: Phosphatidate cytidylyltransferase (cdsA)
3. CDP-DG(14:0/10:0) + L-Serine => PS(14:0(3-OH)/10:0) + Cytidine monophosphate + Hydrogen Ion; enzyme: CDP-diacylglycerol--serine O-phosphatidyltransferase (pssA)
4. PS(14:0(3-OH)/10:0) + Hydrogen Ion => PE(14:0(3-OH)/10:0) + Carbon dioxide; enzyme: Phosphatidylserine decarboxylase proenzyme (psd)

Pathway: phospholipid biosynthesis CDP-DG(14:0/10:0) II (PW001852)